One subsystem of Staphylococcus aureus subsp. aureus JH1 SEED model (ModelSEED/ProjectNotebooks), a genome-scale metabolic model of Staphylococcus aureus subsp. aureus JH1: 8 reactions and 11 genes.

1. L-Isoleucine:2-oxoglutarate aminotransferase, EC 2.6.1.42
   2-Oxoglutarate + L-Isoleucine ⇌ L-Glutamate + 3MOP  (cytosol)
   Genes: peg.2453

2. rxn07434, EC 1.2.4.4
   TPP + H+ + 3MOP → CO2 + 2-Methyl-1-hydroxybutyl-TPP  (cytosol)
   Genes: peg.1376 and peg.1375

3. rxn07435, EC 1.2.4.4
   Lipoamide + 2-Methyl-1-hydroxybutyl-TPP ⇌ TPP + S-(2-Methylbutanoyl)-dihydrolipoamide-E  (cytosol)
   Genes: peg.1376 and peg.1375

4. (S)-2-methylbutanoyl-CoA:enzyme N6-(dihydrolipoyl)lysine, EC 2.3.1.168
   Dihydrolipoamide + 2-Methylbutyryl-CoA ⇌ CoA + S-(2-Methylbutanoyl)-dihydrolipoamide-E  (cytosol)
   Genes: peg.1377

5. (2S,3S)-3-hydroxy-2-methylbutanoyl-CoA:NAD+ oxidoreductase, EC 1.1.1.35
   NAD + 2-methyl-3-hydroxy-butyryl-CoA ⇌ NADH + H+ + 2-Methylacetoacetyl-CoA  (cytosol)
   Genes: (peg.1997) or (peg.1864)

6. Propanoyl-CoA:acetyl-CoA C-acyltransferase, EC 2.3.1.16
   Acetyl-CoA + Propionyl-CoA ⇌ CoA + 2-Methylacetoacetyl-CoA  (cytosol)
   Genes: (peg.2024) or (peg.2432) or (peg.550)

7. (2S,3S)-3-Hydroxy-2-methylbutanoyl-CoA hydro-liase, EC 4.2.1.17
   2-methyl-3-hydroxy-butyryl-CoA ⇌ H2O + Tiglyl-CoA  (cytosol)
   Genes: peg.1997

8. (S)-2-methylbutanoyl-CoA:oxygen 2,3-oxidoreductase, EC 1.3.99.2
   O2 + 2 2-Methylbutyryl-CoA → 2 H2O + 2 Tiglyl-CoA  (cytosol)
   Genes: (peg.1971) or (peg.2141)

Subsystem: Isoleucine degradation